AGORA 1.03 Brevibacterium linens BL2: Purine catabolism
Organism: Brevibacterium linens BL2
15 reactions and 16 genes.

1. Adenosine Deaminase, EC 3.5.4.4
   Adenosine + H2O + H+ => Inosine + Ammonium  (cytosol)
   Genes: g.878.peg.2876

2. Purine-Nucleoside Phosphorylase (Inosine), EC 2.4.2.1, 2.4.2.15
   Inosine + phosphate <=> Hypoxanthine + alpha-D-Ribose 1-phosphate  (cytosol)
   Genes: g.878.peg.3002

3. Purine-Nucleoside Phosphorylase (Deoxyinosine), EC 2.4.2.1, 2.4.2.4
   Deoxyinosine + phosphate <=> 2-Deoxy-D-ribose 1-phosphate + Hypoxanthine  (cytosol)
   Genes: g.878.peg.3002

4. Purine-Nucleoside Phosphorylase (Deoxyadenosine), EC 2.4.2.1
   2-deoxyadenosine + phosphate <=> 2-Deoxy-D-ribose 1-phosphate + Adenine  (cytosol)
   Genes: g.878.peg.3002

5. Purine-Nucleoside Phosphorylase (Deoxyguanosine), EC 2.4.2.1, 2.4.2.4
   Deoxyguanosine + phosphate <=> 2-Deoxy-D-ribose 1-phosphate + Guanine  (cytosol)
   Genes: g.878.peg.3002

6. Guanine Deaminase, EC 3.5.4.3
   Guanine + H2O + H+ => Ammonium + Xanthine  (cytosol)
   Genes: (g.878.peg.2805 or g.878.peg.114) or g.878.peg.2876

7. xanthine phosphoribosyltransferase, EC 2.4.2.22, 2.4.2.8
   5-Phospho-alpha-D-ribose 1-diphosphate + Xanthine => Diphosphate + Xanthosine 5-phosphate  (cytosol)
   Genes: g.878.peg.196 or g.878.peg.2713

8. Xanthine:NAD+ Oxidoreductase
   H2O + NAD+ + Xanthine => H+ + NADH + Urate  (cytosol)
   Genes: g.878.peg.1816 or g.878.peg.1304 or (g.878.peg.1370 and unknown genes

9. Purine-Nucleoside Phosphorylase (Guanosine), EC 2.4.2.1, 2.4.2.15
   Guanosine + phosphate <=> Guanine + alpha-D-Ribose 1-phosphate  (cytosol)
   Genes: g.878.peg.3002

10. adenosine hydrolase, EC 3.2.2.1, 3.2.2.7, 3.2.2.8
   Adenosine + H2O => Adenine + D-ribose  (cytosol)
   Genes: g.878.peg.1374 or g.878.peg.2991

11. allantoinase, EC 3.5.2.5
   Allantoin + H2O => allantoate + H+  (cytosol)
   Genes: g.878.peg.19

12. 5-Nucleotidase (IMP), EC 3.1.3.5, 3.1.3.99
   H2O + IMP => Inosine + phosphate  (cytosol)
   Genes: g.878.peg.1585 or g.878.peg.1534

13. Ureidoglycine aminohydrolase
   H2O + Ureidoglycine <=> Ammonium + (-)-Ureidoglycolate  (cytosol)
   Genes: g.878.peg.3638

14. ureidoglycolate dehydrogenase, EC 1.1.1.154, 1.1.1.350
   NAD+ + (-)-Ureidoglycolate => H+ + NADH + Oxalureate  (cytosol)
   Genes: g.878.peg.1336 or g.878.peg.1336

15. (S)-urdglyc[c]:nad[c]P+ oxidoreductase
   NADP+ + (-)-Ureidoglycolate <=> H+ + NADPH + Oxalureate  (cytosol)
   Genes: g.878.peg.1336 or g.878.peg.1336

Genes: g.878.peg.2876, g.878.peg.1374, g.878.peg.2991, g.878.peg.19, g.878.peg.2805, g.878.peg.114, g.878.peg.1585, g.878.peg.1534, g.878.peg.3002, g.878.peg.3638, g.878.peg.1336, g.878.peg.196, g.878.peg.2713, g.878.peg.1816, g.878.peg.1304, g.878.peg.1370